D-Glutamine and D-Glutamate Metabolism (SMP0385403, PW393812)

Organism: Pyramidobacter piscolens W5455
Category: Metabolite Pathway / Metabolic
Propagated by homology from SMP0000792

Description
L-Glutamine is transported into the cytoplasm through a glutamine ABC transporter. Once inside, L-glutamine is metabolized with glutaminase to produce an L-glutamic acid. This process can be reversed through a glutamine synthetase resulting in L-glutamine. L-glutamic acid can also be transported into the cytoplasm through various methods: a glutamate/aspartate:H+ symporter GltP, a glutamate:sodium symporter, or a glutamate/aspartate ABC transporter. L-Glutamic acid can proceed to L-glutamate metabolism or it can undergo a reversible reaction through a glutamate racemase resulting in D-glutamic acid. This compound can also be obtained from D-glutamine interacting with a glutaminase. D-Glutamic acid reacts with UDP-N-acetylmuramoyl-L-alanine through an ATP-driven UDP-N-acetylmuramoylalanine-D-glutamate ligase resulting in a UDP-N-acetylmuramoyl-L-alanyl-D-glutamate which is then integrated into peptidoglycan biosynthesis. UDP-N-acetylmuramoyl-L-alanine comes from the amino sugar and nucleotide sugar metabolism product, UDP-N-acetylmuraminate which reacts with L-alanine through an ATP-driven UDP-N-acetylmuramate-L-alanine ligase.